# Riboflavin metabolism - Staphylococcus aureus subsp. aureus ST398 (MRSA)
KEGG pathway sug00740
Organism: Staphylococcus aureus subsp. aureus ST398 (MRSA) (Prokaryotes > Bacteria > Bacilli > Staphylococcus)
Derived from the reference map by orthology, which does not show that the pathway is active here.
Class: Metabolism > Metabolism of cofactors and vitamins

## Riboflavin biosynthesis, plants and bacteria, GTP => riboflavin/FMN/FAD (module M00125, complete in this genome)
Step 1: GTP => 2,5-Diamino-6-(5-phospho-D-ribosylamino)pyrimidin-4(3H)-one. GTP + 4 H2O <=> Formate + 2,5-Diamino-6-(5-phospho-D-ribosylamino)pyrimidin-4(3H)-one + 2 Orthophosphate (R00425, EC 3.5.4.25). Catalysed by 3,4-dihydroxy 2-butanone 4-phosphate synthase / GTP cyclohydrolase II: SAPIG1820.
Step 2: 2,5-Diamino-6-(5-phospho-D-ribosylamino)pyrimidin-4(3H)-one => 5-Amino-6-(5'-phosphoribosylamino)uracil. 2,5-Diamino-6-(5-phospho-D-ribosylamino)pyrimidin-4(3H)-one + H2O <=> 5-Amino-6-(5'-phosphoribosylamino)uracil + Ammonia (R03459, EC 3.5.4.26). Catalysed by diaminohydroxyphosphoribosylaminopyrimidine deaminase / 5-amino-6-(5-phosphoribosylamino)uracil reductase: ribD (SAPIG1822).
Step 3: 5-Amino-6-(5'-phosphoribosylamino)uracil => 5-Amino-6-(5'-phospho-D-ribitylamino)uracil. 5-Amino-6-(5'-phospho-D-ribitylamino)uracil + NADP+ <=> 5-Amino-6-(5'-phosphoribosylamino)uracil + NADPH + H+ (R03458, EC 1.1.1.193). Catalysed by diaminohydroxyphosphoribosylaminopyrimidine deaminase / 5-amino-6-(5-phosphoribosylamino)uracil reductase: ribD.
Step 4: 5-Amino-6-(5'-phospho-D-ribitylamino)uracil => 5-Amino-6-(1-D-ribitylamino)uracil. 5-Amino-6-(5'-phospho-D-ribitylamino)uracil + H2O <=> 5-Amino-6-(1-D-ribitylamino)uracil + Orthophosphate (R07280, EC 3.1.3.104). Catalysed by 5-amino-6-(5-phospho-D-ribitylamino)uracil phosphatase: SAPIG0971.
Step 5: New starting compound: D-Ribulose 5-phosphate => L-3,4-Dihydroxybutan-2-one 4-phosphate. D-Ribulose 5-phosphate <=> L-3,4-Dihydroxybutan-2-one 4-phosphate + Formate (R07281, EC 4.1.99.12). Catalysed by 3,4-dihydroxy 2-butanone 4-phosphate synthase / GTP cyclohydrolase II: SAPIG1820.
Step 6: 5-Amino-6-(1-D-ribitylamino)uracil + L-3,4-Dihydroxybutan-2-one 4-phosphate => 6,7-Dimethyl-8-(D-ribityl)lumazine. 5-Amino-6-(1-D-ribitylamino)uracil + L-3,4-Dihydroxybutan-2-one 4-phosphate <=> 6,7-Dimethyl-8-(D-ribityl)lumazine + 2 H2O + Orthophosphate (R04457, EC 2.5.1.78). Catalysed by 6,7-dimethyl-8-ribityllumazine synthase: ribH (SAPIG1819).
Step 7: 6,7-Dimethyl-8-(D-ribityl)lumazine => Riboflavin. 2 6,7-Dimethyl-8-(D-ribityl)lumazine <=> Riboflavin + 5-Amino-6-(1-D-ribitylamino)uracil (R00066, EC 2.5.1.9). Catalysed by riboflavin synthase: ribE (SAPIG1821).
Step 8: Riboflavin => FMN. ATP + Riboflavin <=> ADP + FMN (R00549, EC 2.7.1.26). Catalysed by riboflavin kinase / FMN adenylyltransferase: ribF (SAPIG1274).
Step 9: FMN => FAD. ATP + FMN <=> Diphosphate + FAD (R00161, EC 2.7.7.2). Catalysed by riboflavin kinase / FMN adenylyltransferase: ribF.

## Further reactions
* FMN => Reduced FMN. Reduced FMN + NADP+ <=> FMN + NADPH + H+ (R05706, EC 1.5.1.38). Catalysed by FMN reductase: SAPIG0420; FMN reductase (NADPH): SAPIG0460.
* Dimethylallyl diphosphate => Dimethylallyl phosphate. Dimethylallyl diphosphate + H2O <=> Dimethylallyl phosphate + Orthophosphate (R12896, EC 3.6.1.-). Catalysed by ADP-ribose diphosphatase: SAPIG1565.
* Prenol => Dimethylallyl phosphate. Prenol + ATP <=> Dimethylallyl phosphate + ADP (R12897, EC 2.7.1.-). Catalysed by hydroxyethylthiazole kinase: SAPIG2135.

## Modules complete in this genome
* Riboflavin biosynthesis, plants and bacteria, GTP => riboflavin/FMN/FAD (M00125)
